One subsystem of KBase model GCF_001953195.1, a genome-scale metabolic model of Acinetobacter soli: 7 reactions and 6 genes.
The model file names no subsystems; reactions are grouped by the subsystem or pathway that their identifiers have in BiGG, VMH, KEGG or MetaCyc, so a group may be only a fragment of its pathway.

1. Undecaprenyl-diphosphate phosphohydrolase, EC 3.6.1.27
   H2O + Bactoprenyl diphosphate => Phosphate + 2 H+ + Undecaprenylphosphate  (cytosol)
   Genes: BEN76_RS04425 and BEN76_RS09055
   KEGG R05627

2. UDPMurAc(oyl-L-Ala-D-gamma-Glu-L-Lys-D-Ala-D-Ala):undecaprenyl-phosphate phospho-N-acetylmuramoyl-pentapeptide-transferase, EC 2.7.8.13
   Undecaprenylphosphate + UDPMurAc(oyl-L-Ala-D-gamma-Glu-L-Lys-D-Ala-D-Ala) <=> UMP + MurAc(oyl-L-Ala-D-gamma-Glu-L-Lys-D-Ala-D-Ala)-diphospho- undecaprenol  (cytosol)
   Genes: BEN76_RS11770
   KEGG R05629

3. UDP-N-acetylmuramoyl-L-alanyl-gamma-D-glutamyl-meso-2,6-diaminopimeloyl-D-alanyl-D-alanine:undecaprenyl-phosphate phospho-N-acetylmuramoyl-pentapeptide-transferase, EC 2.7.8.13
   Undecaprenylphosphate + UDP-N-acetylmuramoyl-L-alanyl-D-glutamyl-6-carboxy-L-lysyl-D-alanyl- D-alanine <=> UMP + Undecaprenyl-diphospho-N-acetylmuramoyl-L-alanyl-D-glutamyl-meso-2-6-diaminopimeloyl-D-alanyl-D-alanine  (cytosol)
   Genes: BEN76_RS11770
   KEGG R05630

4. UDP-N-acetyl-D-glucosamine:undecaprenyl-diphospho-N-acetylmuramoyl-L-alanyl-gamma-D-glutamyl-meso-2,6-diaminopimeloyl-D-alanyl-D-alanine 4-beta-N-acetylglucosaminlytransferase, EC 2.4.1.227
   UDP-N-acetylglucosamine + Undecaprenyl-diphospho-N-acetylmuramoyl-L-alanyl-D-glutamyl-meso-2-6-diaminopimeloyl-D-alanyl-D-alanine <=> UDP + Undecaprenyl-diphospho-N-acetylmuramoyl--N-acetylglucosamine-L-ala-D-glu-meso-2-6-diaminopimeloyl-D-ala-D-ala  (cytosol)
   Genes: BEN76_RS12350
   KEGG R05032

5. Undecaprenyl-diphospho-N-acetylmuramoyl-(N-acetylglucosamine)-, EC 6.3.1.2
   ATP + NH3 + Undecaprenyl-diphospho-N-acetylmuramoyl--N-acetylglucosamine-L-ala-D-glu-meso-2-6-diaminopimeloyl-D-ala-D-ala => ADP + Phosphate + H+ + Undecaprenyl-diphospho-N-acetylmuramoyl-(N-acetylglucosamine)-L-alanyl-D-glutaminyl-meso-2,6-diaminopimeloyl-D-alanyl-D-alanine  (cytosol)
   Genes: BEN76_RS02345 and BEN76_RS02145

6. UDP-N-acetyl-D-glucosamine:N-acetyl-alpha-D-muramyl(oyl-L-Ala-gamma-D-Glu-L-Lys-D-Ala-D-Ala)-diphosphoundecaprenol 4-beta-N-acetylglucosaminlytransferase, EC 2.4.1.227
   UDP-N-acetylglucosamine + MurAc(oyl-L-Ala-D-gamma-Glu-L-Lys-D-Ala-D-Ala)-diphospho- undecaprenol <=> UDP + Undecaprenyl-diphospho-N-acetylmuramoyl-(N-acetylglucosamine)-L-alanyl-gamma-D-glutamyl-L-lysyl-D-alanyl-D-alanine  (cytosol)
   Genes: BEN76_RS12350
   KEGG R05662

7. Undecaprenyl-diphospho-N-acetylmuramoyl-(N-acetylglucosamine)-L-alanyl-gamma-D-glutamyl-L-lysyl-D-alanyl-D-alanine:ammonia ligase (ADP-forming), EC 6.3.5.-
   ATP + NH3 + Undecaprenyl-diphospho-N-acetylmuramoyl-(N-acetylglucosamine)-L-alanyl-gamma-D-glutamyl-L-lysyl-D-alanyl-D-alanine => ADP + Phosphate + H+ + Undecaprenyl-diphospho-N-acetylmuramoyl-(N-acetylglucosamine)-L-alanyl-D-isoglutaminyl-L-lysyl-D-alanyl-D-alanine  (cytosol)
   Genes: BEN76_RS02345 and BEN76_RS02145
   KEGG R05030

Subsystem: Peptidoglycan biosynthesis